Biosynthesis of secondary metabolites - Nocardioides sp. Arc9.136 (part 1 of 2)
KEGG pathway nocr01110
Organism: Nocardioides sp. Arc9.136 (Prokaryotes > Bacteria > Actinomycetota > Nocardioides)
Genes are placed on KEGG's reference pathway by orthology. The organism may not use every step.
Only part of this genome's gene assignments is listed here.
Class: Pathway map

[Valine/isoleucine biosynthesis, pyruvate => valine / 2-oxobutanoate => isoleucine (module M00019, complete in this genome)]
1) Pyruvate <=> (S)-2-Acetolactate. (S)-2-Acetolactate + CO2 <=> 2 Pyruvate (R00226, EC 2.2.1.6). Catalysed by acetolactate synthase I/II/III large subunit: OSR43_06810; acetolactate synthase I/III small subunit: ilvN (OSR43_06815).
2) (S)-2-Acetolactate <=> 3-Hydroxy-3-methyl-2-oxobutanoic acid (R05071, EC 1.1.1.86). Catalysed by ketol-acid reductoisomerase: ilvC (OSR43_06820).
3) 3-Hydroxy-3-methyl-2-oxobutanoic acid <=> (R)-2,3-Dihydroxy-3-methylbutanoate. (R)-2,3-Dihydroxy-3-methylbutanoate + NADP+ <=> 3-Hydroxy-3-methyl-2-oxobutanoic acid + NADPH + H+ (R04440, EC 1.1.1.86). Catalysed by ketol-acid reductoisomerase: ilvC.
* Alternative to steps 2-3: (S)-2-Acetolactate => (R)-2,3-Dihydroxy-3-methylbutanoate. (R)-2,3-Dihydroxy-3-methylbutanoate + NADP+ <=> (S)-2-Acetolactate + NADPH + H+ (R04439, EC 1.1.1.86). Catalysed by ketol-acid reductoisomerase: ilvC.
4) (R)-2,3-Dihydroxy-3-methylbutanoate <=> 3-Methyl-2-oxobutanoic acid. (R)-2,3-Dihydroxy-3-methylbutanoate <=> 3-Methyl-2-oxobutanoic acid + H2O (R04441, EC 4.2.1.9). Catalysed by dihydroxy-acid dehydratase: ilvD (OSR43_06790).
5) 3-Methyl-2-oxobutanoic acid <=> L-Valine. L-Valine + 2-Oxoglutarate <=> 3-Methyl-2-oxobutanoic acid + L-Glutamate (R01214, EC 2.6.1.42). Catalysed by branched-chain amino acid aminotransferase: OSR43_06905, OSR43_12505.
6) New starting compound: 2-Oxobutanoate <=> (S)-2-Aceto-2-hydroxybutanoate. Pyruvate + 2-Oxobutanoate <=> (S)-2-Aceto-2-hydroxybutanoate + CO2 (R08648, EC 2.2.1.6). Catalysed by acetolactate synthase I/II/III large subunit: OSR43_06810; acetolactate synthase I/III small subunit: ilvN.
7) (S)-2-Aceto-2-hydroxybutanoate <=> (R)-3-Hydroxy-3-methyl-2-oxopentanoate (R05069, EC 1.1.1.86). Catalysed by ketol-acid reductoisomerase: ilvC.
8) (R)-3-Hydroxy-3-methyl-2-oxopentanoate <=> (R)-2,3-Dihydroxy-3-methylpentanoate. (R)-2,3-Dihydroxy-3-methylpentanoate + NADP+ <=> (R)-3-Hydroxy-3-methyl-2-oxopentanoate + NADPH + H+ (R05068, EC 1.1.1.86). Catalysed by ketol-acid reductoisomerase: ilvC.
9) (R)-2,3-Dihydroxy-3-methylpentanoate <=> (S)-3-Methyl-2-oxopentanoic acid. (R)-2,3-Dihydroxy-3-methylpentanoate <=> (S)-3-Methyl-2-oxopentanoic acid + H2O (R05070, EC 4.2.1.9). Catalysed by dihydroxy-acid dehydratase: ilvD.
10) (S)-3-Methyl-2-oxopentanoic acid <=> L-Isoleucine. L-Isoleucine + 2-Oxoglutarate <=> (S)-3-Methyl-2-oxopentanoic acid + L-Glutamate (R02199, EC 2.6.1.42). Catalysed by branched-chain amino acid aminotransferase: OSR43_06905, OSR43_12505.

[Histidine biosynthesis, PRPP => histidine (module M00026, complete in this genome)]
1) 5-Phospho-alpha-D-ribose 1-diphosphate <=> 1-(5-Phospho-D-ribosyl)-ATP. 1-(5-Phospho-D-ribosyl)-ATP + Diphosphate <=> ATP + 5-Phospho-alpha-D-ribose 1-diphosphate (R01071, EC 2.4.2.17). Catalysed by ATP phosphoribosyltransferase: hisG (OSR43_12050).
2) 1-(5-Phospho-D-ribosyl)-ATP <=> Phosphoribosyl-AMP. Reaction R04035.
3) Phosphoribosyl-AMP <=> 5-(5-Phospho-D-ribosylaminoformimino)-1-(5-phosphoribosyl)-imidazole-4-carboxamide. Phosphoribosyl-AMP + H2O <=> 5-(5-Phospho-D-ribosylaminoformimino)-1-(5-phosphoribosyl)-imidazole-4-carboxamide (R04037, EC 3.5.4.19). Catalysed by phosphoribosyl-AMP cyclohydrolase: hisI (OSR43_08325).
4) 5-(5-Phospho-D-ribosylaminoformimino)-1-(5-phosphoribosyl)-imidazole-4-carboxamide <=> N-(5'-Phospho-D-1'-ribulosylformimino)-5-amino-1-(5''-phospho-D-ribosyl)-4-imidazolecarboxamide. Reaction R04640.
5) N-(5'-Phospho-D-1'-ribulosylformimino)-5-amino-1-(5''-phospho-D-ribosyl)-4-imidazolecarboxamide <=> D-erythro-1-(Imidazol-4-yl)glycerol 3-phosphate. N-(5'-Phospho-D-1'-ribulosylformimino)-5-amino-1-(5''-phospho-D-ribosyl)-4-imidazolecarboxamide + L-Glutamine <=> D-erythro-1-(Imidazol-4-yl)glycerol 3-phosphate + 1-(5'-Phosphoribosyl)-5-amino-4-imidazolecarboxamide + L-Glutamate (R04558, EC 4.3.2.10). Catalysed by imidazole glycerol-phosphate synthase subunit HisF: hisF (OSR43_08290); imidazole glycerol-phosphate synthase subunit HisH: hisH (OSR43_08275).
6) D-erythro-1-(Imidazol-4-yl)glycerol 3-phosphate <=> 3-(Imidazol-4-yl)-2-oxopropyl phosphate. D-erythro-1-(Imidazol-4-yl)glycerol 3-phosphate <=> 3-(Imidazol-4-yl)-2-oxopropyl phosphate + H2O (R03457, EC 4.2.1.19). Catalysed by imidazoleglycerol-phosphate dehydratase: hisB (OSR43_08270).
7) 3-(Imidazol-4-yl)-2-oxopropyl phosphate <=> L-Histidinol phosphate. L-Histidinol phosphate + 2-Oxoglutarate <=> 3-(Imidazol-4-yl)-2-oxopropyl phosphate + L-Glutamate (R03243, EC 2.6.1.9). Catalysed by histidinol-phosphate aminotransferase: OSR43_08265.
8) L-Histidinol phosphate <=> L-Histidinol. Reaction R03013.
9) L-Histidinol <=> L-Histidinal. L-Histidinol + NAD+ <=> L-Histidinal + NADH + H+ (R03012, EC 1.1.1.23). Catalysed by histidinol dehydrogenase: hisD (OSR43_08260).
10) L-Histidinal <=> L-Histidine. L-Histidinal + H2O + NAD+ <=> L-Histidine + NADH + H+ (R01163, EC 1.1.1.23). Catalysed by histidinol dehydrogenase: hisD.

[Threonine biosynthesis, aspartate => homoserine => threonine (module M00018, complete in this genome)]
1) L-Aspartate <=> 4-Phospho-L-aspartate. ATP + L-Aspartate <=> ADP + 4-Phospho-L-aspartate (R00480, EC 2.7.2.4). Catalysed by aspartate kinase: OSR43_01365.
2) 4-Phospho-L-aspartate <=> L-Aspartate 4-semialdehyde. L-Aspartate 4-semialdehyde + Orthophosphate + NADP+ <=> 4-Phospho-L-aspartate + NADPH + H+ (R02291, EC 1.2.1.11). Catalysed by aspartate-semialdehyde dehydrogenase: OSR43_01370.
3) L-Aspartate 4-semialdehyde <=> L-Homoserine. L-Homoserine + NAD+ <=> L-Aspartate 4-semialdehyde + NADH + H+ (R01773, EC 1.1.1.3). Catalysed by homoserine dehydrogenase: OSR43_15050. Alternatively: L-Homoserine + NADP+ <=> L-Aspartate 4-semialdehyde + NADPH + H+ (R01775, EC 1.1.1.3). Catalysed by homoserine dehydrogenase: OSR43_15050.
4) L-Homoserine <=> O-Phospho-L-homoserine. ATP + L-Homoserine <=> ADP + O-Phospho-L-homoserine (R01771, EC 2.7.1.39). Catalysed by homoserine kinase: thrB (OSR43_15040).
5) O-Phospho-L-homoserine <=> L-Threonine. O-Phospho-L-homoserine + H2O <=> L-Threonine + Orthophosphate (R01466, EC 4.2.3.1). Catalysed by threonine synthase: thrC (OSR43_15045), thrC (OSR43_18170).

[C5 isoprenoid biosynthesis, non-mevalonate pathway (module M00096, complete in this genome)]
1) D-Glyceraldehyde 3-phosphate + Pyruvate <=> 1-Deoxy-D-xylulose 5-phosphate. Pyruvate + D-Glyceraldehyde 3-phosphate <=> 1-Deoxy-D-xylulose 5-phosphate + CO2 (R05636, EC 2.2.1.7). Catalysed by 1-deoxy-D-xylulose-5-phosphate synthase: dxs (OSR43_08915).
2) 1-Deoxy-D-xylulose 5-phosphate <=> 2-C-Methyl-D-erythritol 4-phosphate. 2-C-Methyl-D-erythritol 4-phosphate + NADP+ <=> 1-Deoxy-D-xylulose 5-phosphate + NADPH + H+ (R05688, EC 1.1.1.267). Catalysed by 1-deoxy-D-xylulose-5-phosphate reductoisomerase: dxr (OSR43_07495).
3) 2-C-Methyl-D-erythritol 4-phosphate <=> 4-(Cytidine 5'-diphospho)-2-C-methyl-D-erythritol. Reaction R05633.
4) 4-(Cytidine 5'-diphospho)-2-C-methyl-D-erythritol <=> 2-Phospho-4-(cytidine 5'-diphospho)-2-C-methyl-D-erythritol. Reaction R05634.
5) 2-Phospho-4-(cytidine 5'-diphospho)-2-C-methyl-D-erythritol <=> 2-C-Methyl-D-erythritol 2,4-cyclodiphosphate. 2-Phospho-4-(cytidine 5'-diphospho)-2-C-methyl-D-erythritol <=> 2-C-Methyl-D-erythritol 2,4-cyclodiphosphate + CMP (R05637, EC 4.6.1.12). Catalysed by 2-C-methyl-D-erythritol 2,4-cyclodiphosphate synthase: ispF (OSR43_18375).
6) 2-C-Methyl-D-erythritol 2,4-cyclodiphosphate <=> 1-Hydroxy-2-methyl-2-butenyl 4-diphosphate. 2-C-Methyl-D-erythritol 2,4-cyclodiphosphate + 2 Reduced ferredoxin <=> 1-Hydroxy-2-methyl-2-butenyl 4-diphosphate + H2O + 2 Oxidized ferredoxin (R08689, EC 1.17.7.1). Catalysed by (E)-4-hydroxy-3-methylbut-2-enyl-diphosphate synthase: ispG (OSR43_07505). Alternatively: 1-Hydroxy-2-methyl-2-butenyl 4-diphosphate + H2O + Oxidized flavodoxin <=> 2-C-Methyl-D-erythritol 2,4-cyclodiphosphate + Reduced flavodoxin (R10859, EC 1.17.7.3). Catalysed by (E)-4-hydroxy-3-methylbut-2-enyl-diphosphate synthase: ispG.
7) 1-Hydroxy-2-methyl-2-butenyl 4-diphosphate <=> Isopentenyl diphosphate. Reaction R05884.
8) Isopentenyl diphosphate <=> Dimethylallyl diphosphate (R01123, EC 5.3.3.2). Catalysed by isopentenyl-diphosphate Delta-isomerase: idi (OSR43_05580).

[Ornithine-ammonia cycle (module M00978, complete in this genome)]
1) Ammonia <=> L-Glutamine. ATP + L-Glutamate + Ammonia <=> ADP + Orthophosphate + L-Glutamine (R00253, EC 6.3.1.2). Catalysed by glutamine synthetase: OSR43_10130, glnA (OSR43_13090), OSR43_13565.
2) L-Glutamine <=> Carbamoyl phosphate. 2 ATP + L-Glutamine + HCO3- + H2O <=> 2 ADP + Orthophosphate + L-Glutamate + Carbamoyl phosphate (R00575, EC 6.3.5.5). Catalysed by carbamoyl-phosphate synthase large subunit: carB (OSR43_12210); carbamoyl-phosphate synthase small subunit: carA (OSR43_12215).
3) Carbamoyl phosphate <=> L-Citrulline. Carbamoyl phosphate + L-Ornithine <=> Orthophosphate + L-Citrulline (R01398, EC 2.1.3.3). Catalysed by ornithine carbamoyltransferase: argF (OSR43_11815).
4) L-Citrulline <=> N-(L-Arginino)succinate. ATP + L-Citrulline + L-Aspartate <=> AMP + Diphosphate + N-(L-Arginino)succinate (R01954, EC 6.3.4.5). Catalysed by argininosuccinate synthase: argG (OSR43_11805).
5) N-(L-Arginino)succinate <=> L-Arginine. N-(L-Arginino)succinate <=> Fumarate + L-Arginine (R01086, EC 4.3.2.1). Catalysed by argininosuccinate lyase: argH (OSR43_11795).
6) L-Arginine <=> CO2 + Ammonia. Reaction R13308.

[Leucine biosynthesis, 2-oxoisovalerate => 2-oxoisocaproate (module M00432, complete in this genome)]
1) 3-Methyl-2-oxobutanoic acid + Acetyl-CoA <=> alpha-Isopropylmalate. alpha-Isopropylmalate + CoA <=> Acetyl-CoA + 3-Methyl-2-oxobutanoic acid + H2O (R01213, EC 2.3.3.13). Catalysed by 2-isopropylmalate synthase: cimA (OSR43_06940), leuA (OSR43_14370).
2) alpha-Isopropylmalate <=> (2R,3S)-3-Isopropylmalate. alpha-Isopropylmalate <=> 2-Isopropylmaleate + H2O (R03968, EC 4.2.1.33). Catalysed by 3-isopropylmalate/(R)-2-methylmalate dehydratase large subunit: leuC (OSR43_07110); 3-isopropylmalate/(R)-2-methylmalate dehydratase small subunit: leuD (OSR43_07115). Then: (2R,3S)-3-Isopropylmalate <=> 2-Isopropylmaleate + H2O (R04001, EC 4.2.1.33). Catalysed by 3-isopropylmalate/(R)-2-methylmalate dehydratase large subunit: leuC; 3-isopropylmalate/(R)-2-methylmalate dehydratase small subunit: leuD.
3) (2R,3S)-3-Isopropylmalate => 4-Methyl-2-oxopentanoate. (2R,3S)-3-Isopropylmalate + NAD+ <=> (2S)-2-Isopropyl-3-oxosuccinate + NADH + H+ (R04426, EC 1.1.1.85). Catalysed by 3-isopropylmalate dehydrogenase: OSR43_06900. Then: 4-Methyl-2-oxopentanoate + CO2 <=> (2S)-2-Isopropyl-3-oxosuccinate (R01652). Non-enzymatic.

[C10-C20 isoprenoid biosynthesis, bacteria (module M00364, complete in this genome)]
1) Dimethylallyl diphosphate + Isopentenyl diphosphate <=> Geranyl diphosphate. Dimethylallyl diphosphate + Isopentenyl diphosphate <=> Diphosphate + Geranyl diphosphate (R01658, EC 2.5.1.1). Catalysed by geranylgeranyl diphosphate synthase, type I: OSR43_08045.
2) Geranyl diphosphate + Isopentenyl diphosphate <=> trans,trans-Farnesyl diphosphate. Geranyl diphosphate + Isopentenyl diphosphate <=> Diphosphate + trans,trans-Farnesyl diphosphate (R02003, EC 2.5.1.10). Catalysed by geranylgeranyl diphosphate synthase, type I: OSR43_08045.
3) trans,trans-Farnesyl diphosphate + Isopentenyl diphosphate <=> Geranylgeranyl diphosphate. trans,trans-Farnesyl diphosphate + Isopentenyl diphosphate <=> Diphosphate + Geranylgeranyl diphosphate (R02061, EC 2.5.1.29). Catalysed by geranylgeranyl diphosphate synthase, type I: OSR43_08045.

[Lysine biosynthesis, DAP aminotransferase pathway, aspartate => lysine (module M00527, partly present)]
1) L-Aspartate <=> 4-Phospho-L-aspartate. Reaction R00480 (OSR43_01365), as in step 1 of module M00018.
2) 4-Phospho-L-aspartate <=> L-Aspartate 4-semialdehyde. Reaction R02291 (OSR43_01370), as in step 2 of module M00018.
3) L-Aspartate 4-semialdehyde <=> (2S,4S)-4-Hydroxy-2,3,4,5-tetrahydrodipicolinate. Reaction R10147.
4) (2S,4S)-4-Hydroxy-2,3,4,5-tetrahydrodipicolinate <=> 2,3,4,5-Tetrahydrodipicolinate. 2,3,4,5-Tetrahydrodipicolinate + NAD+ + H2O <=> (2S,4S)-4-Hydroxy-2,3,4,5-tetrahydrodipicolinate + NADH + H+ (R04198, EC 1.17.1.8). Catalysed by 4-hydroxy-tetrahydrodipicolinate reductase: dapB (OSR43_07615). Alternatively: 2,3,4,5-Tetrahydrodipicolinate + NADP+ + H2O <=> (2S,4S)-4-Hydroxy-2,3,4,5-tetrahydrodipicolinate + NADPH + H+ (R04199, EC 1.17.1.8). Catalysed by 4-hydroxy-tetrahydrodipicolinate reductase: dapB.
5) 2,3,4,5-Tetrahydrodipicolinate <=> LL-2,6-Diaminoheptanedioate. Reaction R07613.
6) LL-2,6-Diaminoheptanedioate <=> meso-2,6-Diaminoheptanedioate (R02735, EC 5.1.1.7). Catalysed by diaminopimelate epimerase: dapF (OSR43_03835).
7) meso-2,6-Diaminoheptanedioate <=> L-Lysine. meso-2,6-Diaminoheptanedioate <=> L-Lysine + CO2 (R00451, EC 4.1.1.20). Catalysed by diaminopimelate decarboxylase: lysA (OSR43_15055).

[Heme biosynthesis, plants and bacteria, glutamate => heme (module M00121, partly present)]
1) L-Glutamate <=> L-Glutamyl-tRNA(Glu). tRNA(Glu) + L-Glutamate + ATP <=> L-Glutamyl-tRNA(Glu) + Diphosphate + AMP (R05578, EC 6.1.1.17). Catalysed by glutamyl-tRNA synthetase: gltX (OSR43_07070).
2) L-Glutamyl-tRNA(Glu) <=> (S)-4-Amino-5-oxopentanoate. Reaction R04109.
3) (S)-4-Amino-5-oxopentanoate <=> 5-Aminolevulinate. 5-Aminolevulinate <=> (S)-4-Amino-5-oxopentanoate (R02272, EC 5.4.3.8). Catalysed by glutamate-1-semialdehyde 2,1-aminomutase: hemL (OSR43_02950).
4) 5-Aminolevulinate <=> Porphobilinogen. 2 5-Aminolevulinate <=> Porphobilinogen + 2 H2O (R00036, EC 4.2.1.24). Catalysed by porphobilinogen synthase: hemB (OSR43_02925).
5) Porphobilinogen <=> Hydroxymethylbilane. 4 Porphobilinogen + H2O <=> Hydroxymethylbilane + 4 Ammonia (R00084, EC 2.5.1.61). Catalysed by hydroxymethylbilane synthase: hemC (OSR43_02915).
6) Hydroxymethylbilane <=> Uroporphyrinogen III. Reaction R03165.
7) Uroporphyrinogen III <=> Coproporphyrinogen III. Uroporphyrinogen III <=> Coproporphyrinogen III + 4 CO2 (R03197, EC 4.1.1.37). Catalysed by uroporphyrinogen decarboxylase: hemE (OSR43_04390).
8) Coproporphyrinogen III <=> Protoporphyrinogen IX. Reaction R03220 or R06895.
9) Protoporphyrinogen IX <=> Protoporphyrin. Protoporphyrinogen IX + 3 Oxygen <=> Protoporphyrin + 3 Hydrogen peroxide (R03222, EC 1.3.3.4). Catalysed by protoporphyrinogen/coproporphyrinogen III oxidase: hemG (OSR43_04425).
10) Protoporphyrin <=> Heme. Reaction R00310.

[Siroheme biosynthesis, glutamyl-tRNA => siroheme (module M00846, partly present)]
1) L-Glutamyl-tRNA(Glu) <=> (S)-4-Amino-5-oxopentanoate. Reaction R04109.
2) (S)-4-Amino-5-oxopentanoate <=> 5-Aminolevulinate. Reaction R02272 (hemL), as in step 3 of module M00121.
3) 5-Aminolevulinate <=> Porphobilinogen. Reaction R00036 (hemB), as in step 4 of module M00121.
4) Porphobilinogen <=> Hydroxymethylbilane. Reaction R00084 (hemC), as in step 5 of module M00121.
5) Hydroxymethylbilane <=> Uroporphyrinogen III. Reaction R03165.
6) Uroporphyrinogen III <=> Precorrin 2. 2 S-Adenosyl-L-methionine + Uroporphyrinogen III <=> 2 S-Adenosyl-L-homocysteine + Precorrin 2 (R03194, EC 2.1.1.107). Catalysed by uroporphyrin-III C-methyltransferase / precorrin-2 dehydrogenase / sirohydrochlorin ferrochelatase: cobA (OSR43_10190); uroporphyrin-III C-methyltransferase: cobA (OSR43_02010).
7) Precorrin 2 <=> Sirohydrochlorin. Precorrin 2 + NAD+ <=> Sirohydrochlorin + NADH + H+ (R03947, EC 1.3.1.76). Catalysed by uroporphyrin-III C-methyltransferase / precorrin-2 dehydrogenase / sirohydrochlorin ferrochelatase: cobA.
8) Sirohydrochlorin <=> Siroheme. Siroheme + 2 H+ <=> Fe2+ + Sirohydrochlorin (R02864, EC 4.99.1.4). Catalysed by uroporphyrin-III C-methyltransferase / precorrin-2 dehydrogenase / sirohydrochlorin ferrochelatase: cobA.

[Shikimate pathway, phosphoenolpyruvate + erythrose-4P => chorismate (module M00022, partly present)]
1) Phosphoenolpyruvate + D-Erythrose 4-phosphate <=> 2-Dehydro-3-deoxy-D-arabino-heptonate 7-phosphate. Phosphoenolpyruvate + D-Erythrose 4-phosphate + H2O <=> 2-Dehydro-3-deoxy-D-arabino-heptonate 7-phosphate + Orthophosphate (R01826, EC 2.5.1.54). Catalysed by 3-deoxy-7-phosphoheptulonate synthase: aroF (OSR43_08010).
2) 2-Dehydro-3-deoxy-D-arabino-heptonate 7-phosphate <=> 3-Dehydroquinate. 2-Dehydro-3-deoxy-D-arabino-heptonate 7-phosphate <=> 3-Dehydroquinate + Orthophosphate (R03083, EC 4.2.3.4). Catalysed by 3-dehydroquinate synthase: aroB (OSR43_12290).
3) 3-Dehydroquinate <=> 3-Dehydroshikimate. 3-Dehydroquinate <=> 3-Dehydroshikimate + H2O (R03084, EC 4.2.1.10). Catalysed by 3-dehydroquinate dehydratase II: OSR43_12285.
4) 3-Dehydroshikimate <=> Shikimate. Reaction R02413.
5) Shikimate <=> Shikimate 3-phosphate. Reaction R02412.
6) Shikimate 3-phosphate <=> 5-O-(1-Carboxyvinyl)-3-phosphoshikimate. Phosphoenolpyruvate + Shikimate 3-phosphate <=> Orthophosphate + 5-O-(1-Carboxyvinyl)-3-phosphoshikimate (R03460, EC 2.5.1.19). Catalysed by 3-phosphoshikimate 1-carboxyvinyltransferase: aroA (OSR43_15220).
7) 5-O-(1-Carboxyvinyl)-3-phosphoshikimate <=> Chorismate. 5-O-(1-Carboxyvinyl)-3-phosphoshikimate <=> Chorismate + Orthophosphate (R01714, EC 4.2.3.5). Catalysed by chorismate synthase: aroC (OSR43_12300).

[Trehalose biosynthesis, D-glucose-1P => trehalose (module M00565, partly present)]
1) D-Glucose 1-phosphate <=> ADP-glucose. ATP + D-Glucose 1-phosphate <=> Diphosphate + ADP-glucose (R00948, EC 2.7.7.27). Catalysed by glucose-1-phosphate adenylyltransferase: glgC (OSR43_04210).
2) ADP-glucose <=> Amylose. Reaction R02421.
3) Amylose <=> Starch (R02110, EC 2.4.1.18). Catalysed by 1,4-alpha-glucan branching enzyme: glgB (OSR43_14760).
4) Starch <=> Maltodextrin. Starch + n H2O <=> (n+1) Maltodextrin (R11261, EC 3.2.1.68). Catalysed by isoamylase: glgX (OSR43_01020), glgX (OSR43_14735).
5) Maltodextrin <=> 1-alpha-D-[(1->4)-alpha-D-Glucosyl](n-1)-alpha-D-glucopyranoside (R01824, EC 5.4.99.15). Catalysed by (1->4)-alpha-D-glucan 1-alpha-D-glucosylmutase: treY (OSR43_01015).
6) 1-alpha-D-[(1->4)-alpha-D-Glucosyl](n-1)-alpha-D-glucopyranoside <=> alpha,alpha-Trehalose. 1-alpha-D-[(1->4)-alpha-D-Glucosyl](n-1)-alpha-D-glucopyranoside + H2O <=> alpha,alpha-Trehalose + Maltodextrin (R11256, EC 3.2.1.141). Catalysed by maltooligosyltrehalose trehalohydrolase: treZ (OSR43_01010).

[Glyoxylate cycle (module M00012, partly present)]
1) Acetyl-CoA + Oxaloacetate <=> Citrate. Citrate + CoA <=> Acetyl-CoA + H2O + Oxaloacetate (R00351, EC 2.3.3.1). Catalysed by citrate synthase: OSR43_03525, OSR43_17565.
2) Citrate <=> cis-Aconitate. Citrate <=> cis-Aconitate + H2O (R01325, EC 4.2.1.3). Catalysed by aconitate hydratase A / 2-methylisocitrate dehydratase: OSR43_08875.
3) cis-Aconitate <=> Isocitrate. Isocitrate <=> cis-Aconitate + H2O (R01900, EC 4.2.1.3). Catalysed by aconitate hydratase A / 2-methylisocitrate dehydratase: OSR43_08875.
4) Isocitrate <=> Glyoxylate. Reaction R00479.
5) Acetyl-CoA + Glyoxylate => (S)-Malate. Reaction R00472 or R00473 then R10612.
6) (S)-Malate <=> Oxaloacetate. (S)-Malate + NAD+ <=> Oxaloacetate + NADH + H+ (R00342, EC 1.1.1.37). Catalysed by malate dehydrogenase: OSR43_17135.

[Pantothenate biosynthesis, valine/L-aspartate => pantothenate (module M00119, partly present)]
1) L-Valine <=> 3-Methyl-2-oxobutanoic acid. Reaction R01214 (OSR43_06905, OSR43_12505), as in step 5 of module M00019.
2) 3-Methyl-2-oxobutanoic acid <=> 2-Dehydropantoate. 5,10-Methylenetetrahydrofolate + 3-Methyl-2-oxobutanoic acid + H2O <=> Tetrahydrofolate + 2-Dehydropantoate (R01226, EC 2.1.2.11). Catalysed by 3-methyl-2-oxobutanoate hydroxymethyltransferase: panB (OSR43_13590).
3) 2-Dehydropantoate <=> (R)-Pantoate. Reaction R02472.
4) New starting compound: L-Aspartate <=> beta-Alanine. Reaction R00489.
5) (R)-Pantoate + beta-Alanine <=> Pantothenate. ATP + (R)-Pantoate + beta-Alanine <=> AMP + Diphosphate + Pantothenate (R02473, EC 6.3.2.1). Catalysed by pantoate--beta-alanine ligase: panC (OSR43_02715).

[dTDP-L-Rha biosynthesis, Glc-1P => dTDP-L-Rha (module M00793, partly present)]
1) D-Glucose 1-phosphate <=> dTDP-glucose. dTTP + D-Glucose 1-phosphate <=> Diphosphate + dTDP-glucose (R02328, EC 2.7.7.24). Catalysed by glucose-1-phosphate thymidylyltransferase: rfbA (OSR43_18625).
2) dTDP-glucose <=> dTDP-4-oxo-6-deoxy-D-glucose. dTDP-glucose <=> dTDP-4-oxo-6-deoxy-D-glucose + H2O (R06513, EC 4.2.1.46). Catalysed by dTDP-glucose 4,6-dehydratase: OSR43_11910, rfbB (OSR43_18630).
3) dTDP-4-oxo-6-deoxy-D-glucose <=> dTDP-4-dehydro-beta-L-rhamnose (R06514, EC 5.1.3.13). Catalysed by dTDP-4-dehydrorhamnose 3,5-epimerase: rfbC (OSR43_00185).
4) dTDP-4-dehydro-beta-L-rhamnose <=> dTDP-L-rhamnose. Reaction R02777.

[Further reactions]
* OPC8-CoA <=> trans-2-Enoyl-OPC8-CoA. OPC8-CoA + FAD <=> trans-2-Enoyl-OPC8-CoA + FADH2 (R07888, EC 1.3.3.6). Catalysed by acyl-CoA oxidase: OSR43_02605.
* 3-Oxo-OPC8-CoA <=> OPC6-CoA. OPC6-CoA + Acetyl-CoA <=> CoA + 3-Oxo-OPC8-CoA (R07891, EC 2.3.1.16). Catalysed by acetyl-CoA acyltransferase: OSR43_09645, OSR43_09695.
* OPC6-CoA <=> trans-2-Enoyl-OPC6-CoA. OPC6-CoA + FAD <=> trans-2-Enoyl-OPC6-CoA + FADH2 (R07892, EC 1.3.3.6). Catalysed by acyl-CoA oxidase: OSR43_02605.
* 3-Oxo-OPC6-CoA <=> OPC4-CoA. OPC4-CoA + Acetyl-CoA <=> CoA + 3-Oxo-OPC6-CoA (R07895, EC 2.3.1.16). Catalysed by acetyl-CoA acyltransferase: OSR43_09645, OSR43_09695.
* OPC4-CoA <=> trans-2-Enoyl-OPC4-CoA. OPC4-CoA + FAD <=> trans-2-Enoyl-OPC4-CoA + FADH2 (R07896, EC 1.3.3.6). Catalysed by acyl-CoA oxidase: OSR43_02605.
* 3-Oxo-OPC4-CoA <=> (+)-7-Isojasmonic acid CoA. (+)-7-Isojasmonic acid CoA + Acetyl-CoA <=> CoA + 3-Oxo-OPC4-CoA (R07899, EC 2.3.1.16). Catalysed by acetyl-CoA acyltransferase: OSR43_09645, OSR43_09695.
* Acetyl-CoA <=> Acetoacetyl-CoA. 2 Acetyl-CoA <=> CoA + Acetoacetyl-CoA (R00238, EC 2.3.1.16, 2.3.1.9). Catalysed by acetyl-CoA C-acetyltransferase: OSR43_06375, OSR43_08970, OSR43_09720, OSR43_14815, OSR43_15490, OSR43_20545, OSR43_20765; acetyl-CoA acyltransferase: OSR43_09645, OSR43_09695.
* Chorismate <=> Isochorismate (R01717, EC 5.4.4.2). Catalysed by menaquinone-specific isochorismate synthase: OSR43_03040.
* Isochorismate <=> 2-Succinyl-5-enolpyruvyl-6-hydroxy-3-cyclohexene-1-carboxylate. Isochorismate + 2-Oxoglutarate <=> 2-Succinyl-5-enolpyruvyl-6-hydroxy-3-cyclohexene-1-carboxylate + CO2 (R08165, EC 2.2.1.9). Catalysed by 2-succinyl-5-enolpyruvyl-6-hydroxy-3-cyclohexene-1-carboxylate synthase: menD (OSR43_03015).
* 2-Succinylbenzoate <=> 2-Succinylbenzoyl-CoA. ATP + 2-Succinylbenzoate + CoA <=> AMP + Diphosphate + 2-Succinylbenzoyl-CoA (R04030, EC 6.2.1.26). Catalysed by o-succinylbenzoate---CoA ligase: OSR43_03005.
* 2-Phosphoglycolate <=> Glycolate. 2-Phosphoglycolate + H2O <=> Glycolate + Orthophosphate (R01334, EC 3.1.3.18). Catalysed by phosphoglycolate phosphatase: OSR43_17905.
* Hydrogen peroxide <=> Oxygen. 2 Hydrogen peroxide <=> Oxygen + 2 H2O (R00009, EC 1.11.1.6). Catalysed by catalase: OSR43_10660.
* Glycine <=> L-Serine. 5,10-Methylenetetrahydrofolate + Glycine + H2O <=> Tetrahydrofolate + L-Serine (R00945, EC 2.1.2.1). Catalysed by glycine hydroxymethyltransferase: OSR43_12605.
* Glycine <=> Ammonia. Glycine + Tetrahydrofolate + NAD+ <=> 5,10-Methylenetetrahydrofolate + Ammonia + CO2 + NADH + H+ (R01221, EC 1.4.1.27). Catalysed by glycine cleavage system P protein (glycine dehydrogenase): gcvP (OSR43_10960); glycine cleavage system P protein (glycine dehydrogenase) subunit 1: gcvPA (OSR43_21040); glycine cleavage system P protein (glycine dehydrogenase) subunit 2: gcvPB (OSR43_21035); dihydrolipoyl dehydrogenase: lpdA (OSR43_13020), lpdA (OSR43_16750); glycine cleavage system T protein (aminomethyltransferase): gcvT (OSR43_13000); glycine cleavage system H protein: gcvH (OSR43_10985).
* 2,5-Diamino-6-(5-phospho-D-ribosylamino)pyrimidin-4(3H)-one <=> 5-Amino-6-(5'-phosphoribosylamino)uracil. 2,5-Diamino-6-(5-phospho-D-ribosylamino)pyrimidin-4(3H)-one + H2O <=> 5-Amino-6-(5'-phosphoribosylamino)uracil + Ammonia (R03459, EC 3.5.4.26). Catalysed by diaminohydroxyphosphoribosylaminopyrimidine deaminase / 5-amino-6-(5-phosphoribosylamino)uracil reductase: ribD (OSR43_12100).
* 5-Amino-6-(5'-phosphoribosylamino)uracil <=> 5-Amino-6-(5'-phospho-D-ribitylamino)uracil. 5-Amino-6-(5'-phospho-D-ribitylamino)uracil + NADP+ <=> 5-Amino-6-(5'-phosphoribosylamino)uracil + NADPH + H+ (R03458, EC 1.1.1.193). Catalysed by diaminohydroxyphosphoribosylaminopyrimidine deaminase / 5-amino-6-(5-phosphoribosylamino)uracil reductase: ribD.
* 5-Amino-6-(1-D-ribitylamino)uracil + L-3,4-Dihydroxybutan-2-one 4-phosphate <=> 6,7-Dimethyl-8-(D-ribityl)lumazine. 5-Amino-6-(1-D-ribitylamino)uracil + L-3,4-Dihydroxybutan-2-one 4-phosphate <=> 6,7-Dimethyl-8-(D-ribityl)lumazine + 2 H2O + Orthophosphate (R04457, EC 2.5.1.78). Catalysed by 6,7-dimethyl-8-ribityllumazine synthase: ribH (OSR43_12080).
* D-Fructose 6-phosphate <=> D-Mannose 6-phosphate. D-Mannose 6-phosphate <=> D-Fructose 6-phosphate (R00772, EC 5.3.1.8). Catalysed by mannose-6-phosphate isomerase: manA (OSR43_18680).
* D-Mannose 6-phosphate <=> D-Mannose 1-phosphate (R01818, EC 5.4.2.8). Catalysed by phosphomannomutase: OSR43_16180.
* Indoleglycerol phosphate <=> Indole. Indoleglycerol phosphate <=> Indole + D-Glyceraldehyde 3-phosphate (R02340, EC 4.2.1.20). Catalysed by tryptophan synthase alpha chain: trpA (OSR43_08360); tryptophan synthase beta chain: trpB (OSR43_08355).
* L-Methionine <=> S-Adenosyl-L-methionine. Orthophosphate + Diphosphate + S-Adenosyl-L-methionine <=> ATP + L-Methionine + H2O (R00177, EC 2.5.1.6). Catalysed by S-adenosylmethionine synthetase: metK (OSR43_12160).
* 1-(2-Carboxyphenylamino)-1-deoxy-D-ribulose 5-phosphate <=> Indoleglycerol phosphate. 1-(2-Carboxyphenylamino)-1-deoxy-D-ribulose 5-phosphate <=> Indoleglycerol phosphate + CO2 + H2O (R03508, EC 4.1.1.48). Catalysed by indole-3-glycerol phosphate synthase: trpC (OSR43_08350).
* Indoleglycerol phosphate <=> L-Tryptophan. L-Serine + Indoleglycerol phosphate <=> L-Tryptophan + D-Glyceraldehyde 3-phosphate + H2O (R02722, EC 4.2.1.20). Catalysed by tryptophan synthase alpha chain: trpA; tryptophan synthase beta chain: trpB.
* Chorismate <=> Prephenate (R01715, EC 5.4.99.5). Catalysed by chorismate mutase: aroH (OSR43_11655).
* Phenylpyruvate <=> L-Phenylalanine. L-Phenylalanine + 2-Oxoglutarate <=> Phenylpyruvate + L-Glutamate (R00694, EC 2.6.1.1, 2.6.1.9). Catalysed by aspartate aminotransferase: OSR43_03300; histidinol-phosphate aminotransferase: OSR43_08265.
* Ultra-long-chain mono-unsaturated trans-2-enoyl-[acyl-carrier protein] <=> Ultra-long-chain mono-unsaturated acyl-[acyl-carrier protein]. Ultra-long-chain mono-unsaturated acyl-[acyl-carrier protein] + NAD+ <=> Ultra-long-chain mono-unsaturated trans-2-enoyl-[acyl-carrier protein] + NADH + H+ (R13269, EC 1.3.1.118). Catalysed by meromycolic acid enoyl-[acyl-carrier protein] reductase: fabI (OSR43_10045).
* Ultra-long-chain di-unsaturated trans-2-enoyl-[acyl-carrier protein] <=> Ultra-long-chain di-unsaturated acyl-[acyl-carrier protein]. Ultra-long-chain di-unsaturated acyl-[acyl-carrier protein] + NAD+ <=> Ultra-long-chain di-unsaturated trans-2-enoyl-[acyl-carrier protein] + NADH + H+ (R13273, EC 1.3.1.118). Catalysed by meromycolic acid enoyl-[acyl-carrier protein] reductase: fabI.
